One subsystem of AGORA2 Staphylococcus aureus KT 314250, a genome-scale metabolic model of Staphylococcus aureus KT 314250, version 2.01: 71 reactions and 31 genes.

1. CDP-glycerol polyglycerophosphate glycerophosphotransferase
   N-Acetyl-beta-D-mannosaminyl-1,4-N-acetyl-D- glucosaminyldiphosphoundecaprenol + 45 CDPglycerol <=> 45 CMP + 45 H+ + Prenol-45n teichoic acid  (cytosol)
   Genes: unknown gene and C429_RS13380

2. D-alanine-polyphosphoribitol ligase
   45 D-alanine + 45 ATP + Prenol-45n teichoic acid => 45 AMP + 45 H2O + 45 Diphosphate + Prenol-45n teichoic acid-alanine substituted  (cytosol)
   Genes: C429_RS10815 and C429_RS10825 and C429_RS10820 and C429_RS10810

3. Teichoic acid D-alanine substituted export
   Peptidoglycan polymer (n-1 subunits) + Prenol-45n teichoic acid-alanine substituted <=> glycerol teichoic acid (n=45), linked, D-ala substituted + Undecaprenyl phosphate  (cytosol)
   Genes: (C429_RS05290 or C429_RS13375) and (C429_RS05285 or C429_RS13370)

4. UDP-N-acetylglucosamine:undecaprenylphosphate N-acetylglucosamine -1-phosphate transferase, EC 2.7.8.33
   UDP-N-acetyl-alpha-D-glucosamine(2-) + Undecaprenyl phosphate => UMP + Undecaprenyl diphospho N-acetyl-glucosamine  (cytosol)
   Genes: C429_RS13910

5. Minor teichoic acid synthesis (n=30)
   H2O + 30 UDP-N-acetyl-D-galactosamine(2-) + 30 UDPglucose <=> minor teichoic acid (acetylgalactosamine glucose phosphate, n=30) + 30 UDP + 30 UMP  (cytosol)

6. teichuronic acid n=45 unlinked GalNAc-GlcA repeated
   45 UDP-N-acetyl-D-galactosamine(2-) + 45 UDP-D-glucuronate <=> 45 H+ + teichuronic acid (GlcA + GalNac, 45 repeating unit) + 45 UDP + 45 UMP  (cytosol)
   Genes: unknown genes and C429_RS07860

7. phospho-N-acetylmuramoyl-pentapeptide-transferase (gamma-glutamate), EC 2.7.8.13
   UDP-N-acetylmuramoyl-L-alanyl-gamma-D-glutamyl-L-lysyl-D-alanyl-D-alanine + Undecaprenyl phosphate => Undecaprenyl-diphospho-N-acetylmuramoyl-L-alanyl-gamma-D-glutamyl-L-lysyl-D-alanyl-D-alanine + UMP  (cytosol)
   Genes: C429_RS05660

8. UDP-N-acetylglucosamine-N-acetylmuramyl-(pentapeptide)pyrophosphoryl-undecaprenol N-acetylglucosamine transferase, EC 2.4.1.227
   Undecaprenyl-diphospho-N-acetylmuramoyl-L-alanyl-gamma-D-glutamyl-L-lysyl-D-alanyl-D-alanine + UDP-N-acetyl-alpha-D-glucosamine(2-) => H+ + Undecaprenyl-diphospho-N-acetylmuramoyl-(N-acetylglucosamine)-L-alanyl-gamma-D-glutamyl-L-lysyl-D-alanyl-D-alanine + UDP  (cytosol)
   Genes: C429_RS15780

9. glutamine synthetase (uaaGgla), EC 6.3.1.2
   ATP + Ammonium + Undecaprenyl-diphospho-N-acetylmuramoyl-(N-acetylglucosamine)-L-alanyl-gamma-D-glutamyl-L-lysyl-D-alanyl-D-alanine => ADP + H+ + phosphate + Undecaprenyl-diphospho-N-acetylmuramoyl-(N-acetylglucosamine)-L-alanyl-D-isoglutaminyl-L-lysyl-D-alanyl-D-alanine  (cytosol)
   Genes: C429_RS13130

10. phospho-N-acetylmuramoyl-pentapeptide-transferase (meso-2,6-diaminopimelate), EC 2.7.8.13
   Undecaprenyl phosphate + UDP-N-acetylmuramoyl-L-alanyl-D-glutamyl-meso-2,6-diaminopimeloyl-D-alanyl-D-alanine => Undecaprenyl-diphospho-N-acetylmuramoyl-L-alanyl-D-glutamyl-meso-2,6-diaminopimeloyl-D-alanyl-D-alanine + UMP  (cytosol)
   Genes: C429_RS05660

11. UDP-N-acetylglucosamine-N-acetylmuramyl-(pentapeptide)pyrophosphoryl-undecaprenol N-acetylglucosamine transferase, EC 2.4.1.227
   UDP-N-acetyl-alpha-D-glucosamine(2-) + Undecaprenyl-diphospho-N-acetylmuramoyl-L-alanyl-D-glutamyl-meso-2,6-diaminopimeloyl-D-alanyl-D-alanine => H+ + Undecaprenyl-diphospho-N-acetylmuramoyl-(N-acetylglucosamine)-L-ala-D-glu-meso-2,6-diaminopimeloyl-D-ala-D-ala + UDP  (cytosol)
   Genes: C429_RS15780

12. glutamine synthetase (uaagmda), EC 6.3.1.2
   ATP + Ammonium + Undecaprenyl-diphospho-N-acetylmuramoyl-(N-acetylglucosamine)-L-ala-D-glu-meso-2,6-diaminopimeloyl-D-ala-D-ala => ADP + H+ + phosphate + Undecaprenyl-diphospho-N-acetylmuramoyl-(N-acetylglucosamine)-L-alanyl-D-glutaminyl-meso-2,6-diaminopimeloyl-D-alanyl-D-alanine  (cytosol)
   Genes: C429_RS13130

13. Peptidoglycan subunit synthesis
   Peptidoglycan polymer (n-1 subunits) + H+ + Undecaprenyl-diphospho-N-acetylmuramoyl-(N-acetylglucosamine)-L-ala-D-glu-meso-2,6-diaminopimeloyl-D-ala-D-ala => Peptidoglycan polymer (n subunits) + CO2 + Undecaprenyl diphosphate  (cytosol)
   Genes: C429_RS12110 or C429_RS06305

14. undecaprenyl-diphosphatase, EC 3.6.1.27
   H2O + Undecaprenyl diphosphate => H+ + phosphate + Undecaprenyl phosphate  (cytosol)
   Genes: C429_RS13595

15. Teichoic acid glucose substituted export
   Peptidoglycan polymer (n-1 subunits) + Prenol-45n teichoic acid-glucose substituted <=> glycerol teichoic acid (n=45), linked, glucose substituted + Undecaprenyl phosphate  (cytosol)
   Genes: (C429_RS05290 or C429_RS13375) and (C429_RS13370 or C429_RS05285)

16. Teichoic acid unsubstituted export
   Peptidoglycan polymer (n-1 subunits) + Prenol-45n teichoic acid <=> glycerol teichoic acid (n=45), linked, unsubstituted + Undecaprenyl phosphate  (cytosol)
   Genes: (C429_RS05285 or C429_RS13370) and (C429_RS13375 or C429_RS05290)

17. Polyglycerol-phosphate alpha-glucosyltransferase
   Prenol-45n teichoic acid + 45 UDPglucose <=> 45 H+ + Prenol-45n teichoic acid-glucose substituted + 45 UDP  (cytosol)
   Genes: C429_RS04830 or C429_RS06715 or C429_RS04835

18. glucosamine-1-phosphate N-acetyltransferase, EC 2.3.1.157
   Acetyl-CoA + D-Glucosamine 1-phosphate => N-Acetyl-D-glucosamine 1-phosphate + CoA + H+  (cytosol)
   Genes: 1231383.3.1214_5_4.peg

19. glutamine synthetase (uaaAgld), EC 6.3.1.2
   ATP + Ammonium + Undecaprenyl-diphospho-N-acetylmuramoyl-(N-acetylglucosamine)-L-alanyl-D-glutamyl-L-lysyl-D-alanyl-D-alanine => ADP + H+ + phosphate + Undecaprenyl-diphospho-N-acetylmuramoyl-(N-acetylglucosamine)-L-alanyl-D-glutaminyl-L-lysyl-D-alanyl-D-alanine  (cytosol)
   Genes: C429_RS13130

20. Hexadecanoyl(palmitoyl)-glycerol-3-phosphate O-acyltransferase
   Glycerol 3-phosphate + fa6coa,Iso-C16:0 CoA Isohexadecanoyl-CoA <=> 1-hexadecanoyl-sn-glycerol 3-phosphate + CoA  (cytosol)
   Genes: C429_RS11900 and C429_RS15280

21. isoheptadecanoyl-UDP-glucosyltransferase (monoglucosyl)
   1,2-Diisoheptadecanoyl-sn-glycerol + UDPglucose <=> H+ + Monoglucosyl-1,2 diisoheptadecanoylglycerol + UDP  (cytosol)
   Genes: C429_RS06820

22. isoheptadecanoyl-UDP-glucosyltransferase (diglucosyl)
   Monoglucosyl-1,2 diisoheptadecanoylglycerol + UDPglucose <=> Diglucosyl-1,2 diisoheptadecanoylglycerol + H+ + UDP  (cytosol)
   Genes: C429_RS06820

23. isopentadecanoyl-UDP-glucosyltransferase (monoglucosyl)
   1,2-Diisopentadecanoyl-sn-glycerol + UDPglucose <=> H+ + Monoglucosyl-1,2 diisopentadecanoylglycerol + UDP  (cytosol)
   Genes: C429_RS06820

24. isopentadecanoyl-UDP-glucosyltransferase (diglucosyl)
   Monoglucosyl-1,2 diisopentadecanoylglycerol + UDPglucose <=> Diglucosyl-1,2 diisopentadecanoylglycerol + H+ + UDP  (cytosol)
   Genes: C429_RS06820

25. isotetradecanoyl-UDP-glucosyltransferase (monoglucosyl)
   1,2-Diisotetradecanoyl-sn-glycerol + UDPglucose <=> H+ + Monoglucosyl-1,2 diisotetradecanoylglycerol + UDP  (cytosol)
   Genes: C429_RS06820

26. isotetradecanoyl-UDP-glucosyltransferase (diglucosyl)
   Monoglucosyl-1,2 diisotetradecanoylglycerol + UDPglucose <=> Diglucosyl-1,2 diisotetradecanoylglycerol + H+ + UDP  (cytosol)
   Genes: C429_RS06820

27. isohexadecanoyl-UDP-glucosyltransferase (monoglucosyl)
   1,2-Diisohexadecanoyl-sn-glycerol + UDPglucose <=> H+ + Monoglucosyl-1,2 diisohexadecanoylglycerol + UDP  (cytosol)
   Genes: C429_RS06820

28. isohexadecanoyl-UDP-glucosyltransferase (diglucosyl)
   Monoglucosyl-1,2 diisohexadecanoylglycerol + UDPglucose <=> Diglucosyl-1,2 diisohexadecanoylglycerol + H+ + UDP  (cytosol)
   Genes: C429_RS06820

29. Myristoyl-UDP-glucosyltransferase monoglucosyl
   1,2-Diacyl-sn-glycerol (ditetradecanoyl, n-C14:0) + UDPglucose <=> H+ + Monoglucosyl-1,2 dimyristoylglycerol + UDP  (cytosol)
   Genes: C429_RS06820

30. Myristoyl-UDP-glucosyltransferase diglucosyl
   Monoglucosyl-1,2 dimyristoylglycerol + UDPglucose <=> Diglucosyl-1,2 dimyristoylglycerol + H+ + UDP  (cytosol)
   Genes: C429_RS06820

31. phosphoglucosamine mutase, EC 5.4.2.10
   D-Glucosamine 1-phosphate <=> D-Glucosamine 6-phosphate  (cytosol)
   Genes: 1231383.3.1169_3.peg or 1231383.3.692_3.peg

32. Palmitoyl-UDP-glucosyltransferase monoglucosyl
   1,2-Diacyl-sn-glycerol (dihexadecanoyl, n-C16:0) + UDPglucose <=> H+ + Monoglucosyl-1,2 dipalmitoylglycerol + UDP  (cytosol)
   Genes: C429_RS06820

33. Palmitoyl-UDP-glucosyltransferase diglucosyl
   Monoglucosyl-1,2 dipalmitoylglycerol + UDPglucose <=> Diglucosyl-1,2 dipalmitoylglycerol + H+ + UDP  (cytosol)
   Genes: C429_RS06820

34. Stearoyl-glycerol-3-phosphate O-acyltransferase
   Glycerol 3-phosphate + Stearoyl-CoA (n-C18:0CoA) => 1-octadecanoyl-sn-glycerol 3-phosphate + CoA  (cytosol)
   Genes: C429_RS11900 and C429_RS15280

35. Stearoyl-UDP-glucosyltransferase monoglucosyl
   1,2-Diacyl-sn-glycerol (dioctadecanoyl, n-C18:0) + UDPglucose => H+ + Monoglucosyl-1,2 distearoylglycerol + UDP  (cytosol)
   Genes: C429_RS06820

36. Stearoyl-UDP-glucosyltransferase diglucosyl
   Monoglucosyl-1,2 distearoylglycerol + UDPglucose => Diglucosyl-1,2 distearoylglycerol + H+ + UDP  (cytosol)
   Genes: C429_RS06820

37. Tetradecanoyl-CoA(myristoyl)-glycerol-3-phosphate O-acyltransferase
   Glycerol 3-phosphate + Tetradecanoyl-CoA (n-C14:0CoA) <=> 1-tetradecanoyl-sn-glycerol 3-phosphate + CoA  (cytosol)
   Genes: C429_RS15280 and C429_RS11900

38. Myristoyl-lipoteichoic acid synthesis n=24 linked glucose substituted
   Myristoyllipoteichoic acid (n=24), linked, unsubstituted + 24 UDPglucose <=> 24 H+ + Myristoyllipoteichoic acid (n=24), linked, glucose substituted + 24 UDP  (cytosol)
   Genes: C429_RS06715 or C429_RS04835 or C429_RS04830

39. Palmitoyl-lipoteichoic acid synthesis n=24 linked glucose substituted
   Palmitoyllipoteichoic acid (n=24), linked, unsubstituted + 24 UDPglucose <=> 24 H+ + Palmitoyllipoteichoic acid (n=24), linked, glucose substituted + 24 UDP  (cytosol)
   Genes: C429_RS04835 or C429_RS06715 or C429_RS04830

40. Stearoyl-lipoteichoic acsd synthesis n=24 linked glucose substituted
   Stearoyllipoteichoic acid (n=24), linked, unsubstituted + 24 UDPglucose <=> 24 H+ + Stearoyllipoteichoic acid (n=24), linked, glucose substituted + 24 UDP  (cytosol)
   Genes: C429_RS04830 or C429_RS04835 or C429_RS06715

41. Anteisopentadecanoyl-lipoteichoic acid synthesis n=24 linked glucose substituted
   Anteisopentadecanoyllipoteichoic acid (n=24), linked, unsubstituted + 24 UDPglucose <=> Anteisopentadecanoyllipoteichoic acid (n=24), linked, glucose substituted + 24 H+ + 24 UDP  (cytosol)
   Genes: C429_RS06715 or C429_RS04835 or C429_RS04830

42. Anteisoheptadecanoyl-lipoteichoic acid synthesis n=24 linked glucose substituted
   Anteisoheptadecanoyllipoteichoic acid (n=24), linked, unsubstituted + 24 UDPglucose <=> Anteisoheptadecanoyllipoteichoic acid (n=24), linked, glucose substituted + 24 H+ + 24 UDP  (cytosol)
   Genes: C429_RS04835 or C429_RS06715 or C429_RS04830

43. Isotetradecanoyl-lipoteichoic acid synthesis n=24 linked glucose substituted
   Isotetradecanoyllipoteichoic acid (n=24), linked, unsubstituted + 24 UDPglucose <=> 24 H+ + Isotetradecanoyllipoteichoic acid (n=24), linked, glucose substituted + 24 UDP  (cytosol)
   Genes: C429_RS04835 or C429_RS06715 or C429_RS04830

44. Isopentadecanoyl-lipoteichoic acid synthesis n=24 linked glucose substituted
   Isopentadecanoyllipoteichoic acid (n=24), linked, unsubstituted + 24 UDPglucose <=> 24 H+ + Isopentadecanoyllipoteichoic acid (n=24), linked, glucose substituted + 24 UDP  (cytosol)
   Genes: C429_RS04835 or C429_RS06715 or C429_RS04830

45. Isohexadecanoyl-lipoteichoic acid synthesis n=24 linked glucose substituted
   Isohexadecanoyllipoteichoic acid (n=24), linked, unsubstituted + 24 UDPglucose <=> 24 H+ + Isohexadecanoyllipoteichoic acid (n=24), linked, glucose substituted + 24 UDP  (cytosol)
   Genes: C429_RS04830 or C429_RS06715 or C429_RS04835

46. Isoheptadecanoyl-lipoteichoic acid synthesis n=24 linked glucose substituted
   Isoheptadecanoyllipoteichoic acid (n=24), linked, unsubstituted + 24 UDPglucose <=> 24 H+ + Isoheptadecanoyllipoteichoic acid (n=24), linked, glucose substituted + 24 UDP  (cytosol)
   Genes: C429_RS04835 or C429_RS06715 or C429_RS04830

47. Myristoyl-lipoteichoic acid synthesis n=24 unlinked D-alanine substituted
   24 D-alanine + 24 ATP + Myristoyllipoteichoic acid (n=24), linked, unsubstituted => 24 AMP + 24 H2O + Myristoyllipoteichoic acid (n=24), linked, D-alanine substituted + 24 Diphosphate  (cytosol)
   Genes: C429_RS10810

48. Palmitoyl-lipoteichoic acid synthesis n=24 unlinked D-alanine substituted
   24 D-alanine + 24 ATP + Palmitoyllipoteichoic acid (n=24), linked, unsubstituted => 24 AMP + 24 H2O + Palmitoyllipoteichoic acid (n=24), linked, D-alanine substituted + 24 Diphosphate  (cytosol)
   Genes: C429_RS10810

49. Stearoyl-lipoteichoic acid synthesis n=24 unlinked D-alanine substituted
   24 D-alanine + 24 ATP + Stearoyllipoteichoic acid (n=24), linked, unsubstituted => 24 AMP + 24 H2O + 24 Diphosphate + Stearoyllipoteichoic acid (n=24), linked, D-alanine substituted  (cytosol)
   Genes: C429_RS10810

50. Anteisopentadecanoyl-lipoteichoic acid synthesis n=24 unlinked D-alanine substituted
   Anteisopentadecanoyllipoteichoic acid (n=24), linked, unsubstituted + 24 D-alanine + 24 ATP => Anteisopentadecanoyllipoteichoic acid (n=24), linked, D-alanine substituted + 24 AMP + 24 H2O + 24 Diphosphate  (cytosol)
   Genes: C429_RS10810

51. Anteisoheptadecanoyl-lipoteichoic acid synthesis n=24 unlinked D-alanine substituted
   Anteisoheptadecanoyllipoteichoic acid (n=24), linked, unsubstituted + 24 D-alanine + 24 ATP => Anteisoheptadecanoyllipoteichoic acid (n=24), linked, D-alanine substituted + 24 AMP + 24 H2O + 24 Diphosphate  (cytosol)
   Genes: C429_RS10810

52. Isotetradecanoyl-lipoteichoic acid synthesis n=24 unlinked D-alanine substituted
   24 D-alanine + 24 ATP + Isotetradecanoyllipoteichoic acid (n=24), linked, unsubstituted => 24 AMP + 24 H2O + Isotetradecanoyllipoteichoic acid (n=24), linked, D-alanine substituted + 24 Diphosphate  (cytosol)
   Genes: C429_RS10810

53. Isopentadecanoyl-lipoteichoic acid synthesis n=24 unlinked D-alanine substituted
   24 D-alanine + 24 ATP + Isopentadecanoyllipoteichoic acid (n=24), linked, unsubstituted => 24 AMP + 24 H2O + Isopentadecanoyllipoteichoic acid (n=24), linked, D-alanine substituted + 24 Diphosphate  (cytosol)
   Genes: C429_RS10810

54. Isohexadecanoyl-lipoteichoic acid synthesis n=24 unlinked D-alanine substituted
   24 D-alanine + 24 ATP + Isohexadecanoyllipoteichoic acid (n=24), linked, unsubstituted => 24 AMP + 24 H2O + Isohexadecanoyllipoteichoic acid (n=24), linked, D-alanine substituted + 24 Diphosphate  (cytosol)
   Genes: C429_RS10810

55. Isoheptadecanoyl-lipoteichoic acid synthesis n=24 unlinked D-alanine substituted
   24 D-alanine + 24 ATP + Isoheptadecanoyllipoteichoic acid (n=24), linked, unsubstituted => 24 AMP + 24 H2O + Isoheptadecanoyllipoteichoic acid (n=24), linked, D-alanine substituted + 24 Diphosphate  (cytosol)
   Genes: C429_RS10810

56. myristoyl-lipoteichoic acid synthesis (n=24), linked, N-acetylglucosamine substituted, EC 2.7.8.-
   Myristoyllipoteichoic acid (n=24), linked, unsubstituted + 24 UDP-N-acetyl-alpha-D-glucosamine(2-) <=> 24 H+ + Myristoyllipoteichoic acid (n=24), linked, N-acetyl-D-glucosamine + 24 UDP  (cytosol)
   Genes: C429_RS13910

57. palmitoyl-lipoteichoic acid synthesis (n=24), linked, N-acetylglucosamine substituted, EC 2.7.8.-
   Palmitoyllipoteichoic acid (n=24), linked, unsubstituted + 24 UDP-N-acetyl-alpha-D-glucosamine(2-) <=> 24 H+ + Palmitoyllipoteichoic acid (n=24), linked, N-acetyl-D-glucosamine + 24 UDP  (cytosol)
   Genes: C429_RS13910

58. stearoyl-lipoteichoic acid synthesis (n=24), linked, N-acetylglucosamine substituted, EC 2.7.8.-
   Stearoyllipoteichoic acid (n=24), linked, unsubstituted + 24 UDP-N-acetyl-alpha-D-glucosamine(2-) <=> 24 H+ + Stearoyllipoteichoic acid (n=24), linked, N-acetyl-D-glucosamine + 24 UDP  (cytosol)
   Genes: C429_RS13910

59. anteisopentadecanoyl-lipoteichoic acid synthesis (n=24), linked, N-acetylglucosamine substituted, EC 2.7.8.-
   Anteisopentadecanoyllipoteichoic acid (n=24), linked, unsubstituted + 24 UDP-N-acetyl-alpha-D-glucosamine(2-) <=> Anteisopentadecanoyllipoteichoic acid (n=24), linked, N-acetyl-D-glucosamine + 24 H+ + 24 UDP  (cytosol)
   Genes: C429_RS13910

60. anteisoheptadecanoyl-lipoteichoic acid synthesis (n=24), linked, N-acetylglucosamine substituted, EC 2.7.8.-
   Anteisoheptadecanoyllipoteichoic acid (n=24), linked, unsubstituted + 24 UDP-N-acetyl-alpha-D-glucosamine(2-) <=> Anteisoheptadecanoyllipoteichoic acid (n=24), linked, N-acetyl-D-glucosamine + 24 H+ + 24 UDP  (cytosol)
   Genes: C429_RS13910

61. isotetradecanoyl-lipoteichoic acid synthesis (n=24), linked, N-acetylglucosamine substituted, EC 2.7.8.-
   Isotetradecanoyllipoteichoic acid (n=24), linked, unsubstituted + 24 UDP-N-acetyl-alpha-D-glucosamine(2-) <=> 24 H+ + Isotetradecanoyllipoteichoic acid (n=24), linked, N-acetyl-D-glucosamine + 24 UDP  (cytosol)
   Genes: C429_RS13910

62. isopentadecanoyl-lipoteichoic acid synthesis (n=24), linked, N-acetylglucosamine substituted, EC 2.7.8.-
   Isopentadecanoyllipoteichoic acid (n=24), linked, unsubstituted + 24 UDP-N-acetyl-alpha-D-glucosamine(2-) <=> 24 H+ + Isopentadecanoyllipoteichoic acid (n=24), linked, N-acetyl-D-glucosamine + 24 UDP  (cytosol)
   Genes: C429_RS13910

63. isohexadecanoyl-lipoteichoic acid synthesis (n=24), linked, N-acetylglucosamine substituted, EC 2.7.8.-
   Isohexadecanoyllipoteichoic acid (n=24), linked, unsubstituted + 24 UDP-N-acetyl-alpha-D-glucosamine(2-) <=> 24 H+ + Isohexadecanoyllipoteichoic acid (n=24), linked, N-acetyl-D-glucosamine + 24 UDP  (cytosol)
   Genes: C429_RS13910

64. isoheptadecanoyl-lipoteichoic acid synthesis (n=24), linked, N-acetylglucosamine substituted, EC 2.7.8.-
   Isoheptadecanoyllipoteichoic acid (n=24), linked, unsubstituted + 24 UDP-N-acetyl-alpha-D-glucosamine(2-) <=> 24 H+ + Isoheptadecanoyllipoteichoic acid (n=24), linked, N-acetyl-D-glucosamine + 24 UDP  (cytosol)
   Genes: C429_RS13910

65. UDP-N-acetylenolpyruvoylglucosamine reductase, EC 1.1.1.158
   H+ + NADPH + UDP-N-acetyl-3-O-(1-carboxyvinyl)-D-glucosamine => NADP+ + UDP-N-acetylmuramate  (cytosol)
   Genes: C429_RS13865

66. UDP-N-acetylmuramoyl-L-alanine synthetase, EC 6.3.2.8
   L-alanine + ATP + UDP-N-acetylmuramate => ADP + H+ + phosphate + UDP-N-acetylmuramoyl-L-alanine  (cytosol)
   Genes: C429_RS16385

67. UDP-N-acetylmuramoyl-L-alanyl-D-glutamate synthetase, EC 6.3.2.9
   ATP + D-Glutamate + UDP-N-acetylmuramoyl-L-alanine => ADP + H+ + phosphate + UDP-N-acetylmuramoyl-L-alanyl-D-glutamate  (cytosol)
   Genes: C429_RS05665

68. UDP-N-acetylmuramoyl-L-alanyl-D-glutamyl-meso-2,6-diaminopimelate synthetase, EC 6.3.2.13
   meso-2,6-Diaminoheptanedioate + ATP + UDP-N-acetylmuramoyl-L-alanyl-D-glutamate => ADP + H+ + phosphate + UDP-N-acetylmuramoyl-L-alanyl-D-gamma-glutamyl-meso-2,6-diaminopimelate  (cytosol)

69. UDP-N-acetylmuramoyl-L-alanyl-D-glutamyl-meso-2,6-diaminopimeloyl-D-alanyl-D-alanine synthetase, EC 6.3.2.15
   D-Alanyl-D-alanine + ATP + UDP-N-acetylmuramoyl-L-alanyl-D-gamma-glutamyl-meso-2,6-diaminopimelate => ADP + H+ + phosphate + UDP-N-acetylmuramoyl-L-alanyl-D-glutamyl-meso-2,6-diaminopimeloyl-D-alanyl-D-alanine  (cytosol)

70. Undecaprenyl diphosphate synthase, EC 2.5.1.31
   Farnesyl diphosphate + 8 Isopentenyl diphosphate => 8 Diphosphate + Undecaprenyl diphosphate  (cytosol)
   Genes: C429_RS12890

71. URFGTT, EC 2.1.1.-
   2-Octaprenyl-6-methoxy-1,4-benzoquinone + S-Adenosyl-L-methionine => 2-Octaprenyl-3-methyl-6-methoxy-1,4-benzoquinone + S-Adenosyl-L-homocysteine + H+  (cytosol)
   Genes: 1231383.3.1599_13.peg

Genes: C429_RS13910, C429_RS10815, C429_RS10825, C429_RS10820, C429_RS10810, C429_RS13380, 1231383.3.1214_5_4.peg, C429_RS13130, C429_RS11900, C429_RS15280, C429_RS06820, C429_RS05660, C429_RS12110, C429_RS06305, 1231383.3.1169_3.peg, 1231383.3.692_3.peg, C429_RS04830, C429_RS06715, C429_RS04835, C429_RS05290, C429_RS13375, C429_RS05285, C429_RS13370, C429_RS07860, C429_RS15780, C429_RS05665, C429_RS16385, C429_RS13865, C429_RS13595, C429_RS12890, 1231383.3.1599_13.peg

Subsystem: Cell wall biosynthesis